Streptomycin biosynthesis in Latilactobacillus sakei
Subsystem of Lactobacillus sakei strain MFPB19 (Tjmoutinho/Lactobacillus), a genome-scale metabolic model of Latilactobacillus sakei. It holds 7 reactions and 8 genes.
The model file names no subsystems; reactions are grouped by the subsystem or pathway that their identifiers have in BiGG, VMH, KEGG or MetaCyc, so a group may be only a fragment of its pathway.

- Glucose-1-phosphate + TTP <=> PPi + dTDPglucose in the cytosol. dTTP:alpha-D-glucose-1-phosphate thymidylyltransferase (EC 2.7.7.24), encoded by 1599__SBML_DOTHSBML_DOT__peg_._1641.
- dTDPglucose => H2O + dTDP-4-oxo-6-deoxy-D-glucose in the cytosol. dTDPglucose 4,6-hydro-lyase (EC 4.2.1.46), encoded by 1599__SBML_DOTHSBML_DOT__peg_._1625 or 1599__SBML_DOTHSBML_DOT__peg_._1639.
- dTDP-4-oxo-6-deoxy-D-glucose <=> dTDP-4-oxo-L-rhamnose in the cytosol. dTDP-4-dehydro-6-deoxy-D-glucose 3,5-epimerase (EC 5.1.3.13), encoded by 1599__SBML_DOTHSBML_DOT__peg_._1640.
- NADP + dTDP-rhamnose <=> NADPH + H+ + dTDP-4-oxo-L-rhamnose in the cytosol. dTDP-6-deoxy-L-mannose:NADP+ 4-oxidoreductase (EC 1.1.1.133), encoded by 1599__SBML_DOTHSBML_DOT__peg_._1637 or 1599__SBML_DOTHSBML_DOT__peg_._1637.
- H2O + Inositol 3-phosphate => Phosphate + L-Inositol in the cytosol. 1D-myo-Inositol 3-phosphate phosphohydrolase (EC 3.1.3.25), encoded by 1599__SBML_DOTHSBML_DOT__peg_._1195.
- ATP + Streptomycin <=> ADP + Streptomycin 6-phosphate in the cytosol. ATP:streptomycin 6-phosphotransferase (EC 2.7.1.72), encoded by 1599__SBML_DOTHSBML_DOT__peg_._1954.
- ATP + D-Glucose <=> ADP + H+ + D-glucose-6-phosphate in the cytosol. ATP:D-glucose 6-phosphotransferase (EC 2.7.1.1, 2.7.1.2), encoded by 1599__SBML_DOTHSBML_DOT__peg_._1461.